# Arginine biosynthesis - Cyanobacterium endosymbiont of Epithemia turgida
KEGG pathway ceo00220
Organism: Cyanobacterium endosymbiont of Epithemia turgida (Prokaryotes > Bacteria > Cyanobacteriota > unclassified Cyanobacteria)
The steps and any description are KEGG's general ones. This genome's genes are matched to them by orthology.
Class: Metabolism > Amino acid metabolism

## Ornithine biosynthesis, glutamate => ornithine (module M00028, complete in this genome)
(1) L-Glutamate => N-Acetyl-L-glutamate. Acetyl-CoA + L-Glutamate <=> CoA + N-Acetyl-L-glutamate (R00259, EC 2.3.1.1). Catalysed by glutamate N-acetyltransferase / amino-acid N-acetyltransferase: argJ (ETSB_1517).
(2) N-Acetyl-L-glutamate => N-Acetyl-L-glutamate 5-phosphate. ATP + N-Acetyl-L-glutamate <=> ADP + N-Acetyl-L-glutamate 5-phosphate (R02649, EC 2.7.2.8). Catalysed by acetylglutamate kinase: argB (ETSB_0224).
(3) N-Acetyl-L-glutamate 5-phosphate => N-Acetyl-L-glutamate 5-semialdehyde. N-Acetyl-L-glutamate 5-semialdehyde + Orthophosphate + NADP+ <=> N-Acetyl-L-glutamate 5-phosphate + NADPH + H+ (R03443, EC 1.2.1.38). Catalysed by N-acetyl-gamma-glutamyl-phosphate reductase: argC (ETSB_1926).
(4) N-Acetyl-L-glutamate 5-semialdehyde => N-Acetylornithine. N-Acetylornithine + 2-Oxoglutarate <=> N-Acetyl-L-glutamate 5-semialdehyde + L-Glutamate (R02283, EC 2.6.1.11). Catalysed by acetylornithine/N-succinyldiaminopimelate aminotransferase: argD (ETSB_1848).
(5) N-Acetylornithine <=> L-Ornithine. N-Acetylornithine + L-Glutamate <=> L-Ornithine + N-Acetyl-L-glutamate (R02282, EC 2.3.1.35). Catalysed by glutamate N-acetyltransferase / amino-acid N-acetyltransferase: argJ.

## Arginine biosynthesis, ornithine => arginine (module M00844, complete in this genome)
(1) Carbamoyl phosphate + L-Ornithine => L-Citrulline. Carbamoyl phosphate + L-Ornithine <=> Orthophosphate + L-Citrulline (R01398, EC 2.1.3.3). Catalysed by ornithine carbamoyltransferase: argF (ETSB_0373).
(2) L-Citrulline + L-Aspartate => N-(L-Arginino)succinate. ATP + L-Citrulline + L-Aspartate <=> AMP + Diphosphate + N-(L-Arginino)succinate (R01954, EC 6.3.4.5). Catalysed by argininosuccinate synthase: argG (ETSB_0829).
(3) N-(L-Arginino)succinate => L-Arginine + Fumarate. N-(L-Arginino)succinate <=> Fumarate + L-Arginine (R01086, EC 4.3.2.1). Catalysed by argininosuccinate lyase: argH (ETSB_0312).

## Ornithine-ammonia cycle (module M00978, partly present)
(1) Ammonia => L-Glutamine. ATP + L-Glutamate + Ammonia <=> ADP + Orthophosphate + L-Glutamine (R00253, EC 6.3.1.2). Catalysed by glutamine synthetase: glnA (ETSB_1658).
(2) L-Glutamine => Carbamoyl phosphate. 2 ATP + L-Glutamine + HCO3- + H2O <=> 2 ADP + Orthophosphate + L-Glutamate + Carbamoyl phosphate (R00575, EC 6.3.5.5). Catalysed by carbamoyl-phosphate synthase large subunit: carB (ETSB_1839); carbamoyl-phosphate synthase small subunit: carA (ETSB_0973).
(3) Carbamoyl phosphate => L-Citrulline. Reaction R01398 (argF), as in step 1 of module M00844.
(4) L-Citrulline => N-(L-Arginino)succinate. Reaction R01954 (argG), as in step 2 of module M00844.
(5) N-(L-Arginino)succinate => L-Arginine. Reaction R01086 (argH), as in step 3 of module M00844.
(6) L-Arginine => CO2 + Ammonia. Reaction R13308. No gene is listed for this step.

## Further reactions
  L-Glutamine => Ammonia. L-Glutamine + H2O <=> L-Glutamate + Ammonia (R00256, EC 3.5.1.2, 6.3.5.5). Catalysed by carbamoyl-phosphate synthase large subunit: carB; carbamoyl-phosphate synthase small subunit: carA; phosphoribosylformylglycinamidine synthase subunit PurQ / glutaminase: purQ (ETSB_0475).
  2-Oxoglutarate => L-Glutamate. L-Aspartate + 2-Oxoglutarate <=> Oxaloacetate + L-Glutamate (R00355, EC 2.6.1.1). Catalysed by aspartate aminotransferase: aspC (ETSB_0767).

## Modules complete in this genome
  Ornithine biosynthesis, glutamate => ornithine (M00028)
  Arginine biosynthesis, ornithine => arginine (M00844)
